One subsystem of AGORA2 Escherichia coli 3003, a genome-scale metabolic model of Escherichia coli 3003, version 2.01: 15 reactions and 21 genes.

1. Erythrose 4-phosphate dehydrogenase, EC 1.2.1.72
   D-Erythrose 4-phosphate + H2O + NAD+ <=> 4-Phospho-D-erythronate + 2 H+ + NADH  (cytosol)
   Genes: 869692.4.3593.peg

2. Erythronate 4-phosphate (4per) dehydrogenase, EC 1.1.1.290
   4-Phospho-D-erythronate + NAD+ <=> H+ + NADH + 2-Oxo-3-hydroxy-4-phosphobutanoate  (cytosol)
   Genes: 869692.4.1666_4.peg or 869692.4.2253_3.peg

3. O-Phospho-4-hydroxy-L-threonine:2-oxoglutarate aminotransferase, EC 2.6.1.52
   L-glutamate + 2-Oxo-3-hydroxy-4-phosphobutanoate <=> 2-Oxoglutarate + O-Phospho-4-hydroxy-L-threonine  (cytosol)
   Genes: 869692.4.2819.peg

4. 4-Hydroxy-L-threonine synthase, EC 4.2.3.1
   H2O + O-Phospho-4-hydroxy-L-threonine => 4-Hydroxy-L-threonine + phosphate  (cytosol)
   Genes: WP_000781063.1 or EC3003_RS00435

5. NAD-dependent threonine 4-phosphate dehydrogenase, EC 1.1.1.262
   NAD+ + O-Phospho-4-hydroxy-L-threonine <=> 2-Amino-3-oxo-4-phosphonooxybutyrate + H+ + NADH  (cytosol)
   Genes: 869692.4.4697_6.peg

6. 4-hydroxythreonine-4-phosphate dehydrogenase, EC 1.1.1.262
   2-Amino-3-oxo-4-phosphonooxybutyrate + H+ => 3-Amino-2-oxopropyl phosphate + CO2  (cytosol)
   Genes: WP_000241229.1 or EC3003_RS00660

7. pyridoxine 5-phosphate synthase, EC 2.6.99.2
   3-Amino-2-oxopropyl phosphate + 1-deoxy-D-xylulose 5-phosphate => 2 H2O + H+ + Pyridoxine 5-phosphate + phosphate  (cytosol)
   Genes: 869692.4.1979.peg

8. Pyridoxine 5-Phosphate Oxidase, EC 1.4.3.5
   O2 + Pyridoxine 5-phosphate => Hydrogen peroxide + Pyridoxal 5-phosphate  (cytosol)
   Genes: 869692.4.3366.peg

9. Pyridoxal 5-Phosphate Phosphatase, EC 3.1.3.74
   H2O + Pyridoxal 5-phosphate => phosphate + Pyridoxal  (cytosol)
   Genes: 869692.4.4043_16.peg

10. Pyridoxal Kinase, EC 2.7.1.35
   ATP + Pyridoxal => ADP + H+ + Pyridoxal 5-phosphate  (cytosol)
   Genes: 869692.4.2159_11.peg or 869692.4.3368_11.peg

11. pyridoxine 5-phosphate oxidase (anaerboic, EC 1.4.3.5
   NAD+ + Pyridoxine 5-phosphate => H+ + NADH + Pyridoxal 5-phosphate  (cytosol)

12. 4-(phosphonooxy)threonine:NAD oxidoreductase
   NAD+ + O-Phospho-4-hydroxy-L-threonine <=> 3-Amino-2-oxopropyl phosphate + CO2 + NADH  (cytosol)
   Genes: EC3003_RS00660 or WP_000241229.1

13. Pyridoxamine Kinase, EC 2.7.1.35
   ATP + Pyridoxamine => ADP + H+ + Pyridoxamine 5-phosphate  (cytosol)
   Genes: (WP_001347034.1 or EC3003_RS06885 or EC3003_RS12640) or (EC3003_RS00430 or WP_000241660.1)

14. Pyridoxamine 5-Phosphate Oxidase, EC 1.4.3.5
   H2O + O2 + Pyridoxamine 5-phosphate => Hydrogen peroxide + Ammonium + Pyridoxal 5-phosphate  (cytosol)
   Genes: WP_001282308.1 or EC3003_RS06895

15. Pyridoxine Kinase, EC 2.7.1.35
   ATP + Pyridoxine => ADP + H+ + Pyridoxine 5-phosphate  (cytosol)
   Genes: (WP_001347034.1 or EC3003_RS12640 or EC3003_RS06885) or (WP_000241660.1 or EC3003_RS00430)

Genes: WP_000781063.1, EC3003_RS00435, WP_000241229.1, EC3003_RS00660, 869692.4.3593.peg, 869692.4.2819.peg, 869692.4.3366.peg, 869692.4.1979.peg, 869692.4.1666_4.peg, 869692.4.2253_3.peg, 869692.4.4697_6.peg, WP_001282308.1, EC3003_RS06895, WP_001347034.1, EC3003_RS06885, EC3003_RS12640, EC3003_RS00430, WP_000241660.1, 869692.4.2159_11.peg, 869692.4.3368_11.peg, 869692.4.4043_16.peg

Subsystem: Vitamin B6 metabolism